Ubiquinone and other terpenoid-quinone biosynthesis in Bacteroides stercoris
Subsystem of 46506.2062 (emmamglass/Bacterial_Pathogens_GENRE_Database), a genome-scale metabolic model of Bacteroides stercoris. It holds 19 reactions and 17 genes.
The model file names no subsystems; reactions are grouped by the subsystem or pathway that their identifiers have in BiGG, VMH, KEGG or MetaCyc, so a group may be only a fragment of its pathway.
Gene identifiers with a prefix, such as samy:DB32_003931, appear to be sequence matches in KEGG and can belong to other species.

reaction | equation | compartment | EC | gene rule | PMID
R05614 | S-Adenosyl-L-methionine + 2-Octaprenyl-3-methyl-5-hydroxy-6-methoxy-1,4-benzoquinone ⇌ S-Adenosyl-homocysteine + Ubiquinone-8 + 3 H+ | cytosol | 2.1.1.64 | samy:DB32_003931 or pfus:ADJ77_10820 | -
S-Adenosyl-L-Methionine:3-(All-Trans-Octaprenyl)Benzene-1,2-Diol 2-O-Methyltransferase | 2-Octaprenyl-6-hydroxyphenol + S-Adenosyl-L-methionine ⇌ 2-Octaprenyl-6-methoxyphenol + S-Adenosyl-homocysteine + H+ | cytosol | 2.1.1.222 | samy:DB32_003931 or pfus:ADJ77_10820 | -
S-Adenosyl-L-Methionine:3-Polyprenylcatechol 1-O-Methyltransferase; | 3-Polyprenylcatechol + S-Adenosyl-L-methionine ⇌ 2-Polyprenyl-6-methoxyphenol + S-Adenosyl-homocysteine + H+ | cytosol | 2.1.1.-, 2.1.1.222 | samy:DB32_003931 or pfus:ADJ77_10820 | -
R08781 | 2-Polyprenyl-3-methyl-5-hydroxy-6-methoxy-1,4-benzoquinone + S-Adenosyl-L-methionine ⇌ Q + S-Adenosyl-homocysteine | cytosol | 2.1.1.114, 2.1.1.64 | samy:DB32_003931 or pfus:ADJ77_10820 | -
R08774 | 2-Polyprenyl-6-methoxy-1,4-benzoquinone + S-Adenosyl-L-methionine ⇌ 2-Polyprenyl-3-methyl-6-methoxy-1,4-benzoquinone + S-Adenosyl-homocysteine + H+ | cytosol | 2.1.1.201 | bun:Bun01g_16730 | -
S-Adenosyl-L-Methione:Demethylmenaquinone Methyltransferase | S-Adenosyl-L-methionine + 2dmmq7 ⇌ S-Adenosyl-homocysteine + H+ + mql7 | cytosol | 2.1.1.163 | bun:Bun01g_16730 | -
S-adenosyl-L-methione:demethylmenaquinol methyltransferase | Demethylmenaquinol + S-Adenosyl-L-methionine ⇌ S-Adenosyl-homocysteine + H+ + Menaquinol | cytosol | 2.1.1.163 | bun:Bun01g_16730 | -
Nadh:Menaquinone Oxidoreductase | mql7 + NADH + H+ ⇌ Menaquinol + NAD | cytosol | 1.6.5.2 | bcz:BCE33L3128 | -
Naphthoate Synthase | Succinylbenzoyl-CoA + H+ ⇌ 1,4-Dihydroxy-2-naphthoyl-CoA + H2O | cytosol | 4.1.3.36 | bcae:A4V03_05600 | -
1,4-dihydroxy-2-naphthoyl-CoA hydrolase | H2O + 1,4-Dihydroxy-2-naphthoyl-CoA → CoA + H+ + 1-4-Dihydroxy-2-naphthoate | cytosol | 3.1.2.28 | pet:PEIBARAKI_6760 | -
rxn04673 | 1-4-Dihydroxy-2-naphthoate + Phytyl diphosphate → Demethylphylloquinone + CO2 + PPi + 2 H+ | cytosol | 2.5.1.- | bcel:BcellWH2_01449 | -
rxn04674 | S-Adenosyl-L-methionine + Demethylphylloquinone → S-Adenosyl-homocysteine + H+ + Vitamin K1 | cytosol | 2.1.1.163 | bun:Bun01g_16730 | -
Nadh:Phylloquinone Oxidoreductase | Vitamin K1 + AH2 ⇌ A + Phytonadiol | cytosol | 1.6.5.2 | bcz:BCE33L3128 | -
Tyrosine Transaminase | 2-Oxoglutarate + L-Tyrosine ⇌ p-hydroxyphenylpyruvate + L-Glutamate | cytosol | 2.6.1.1, 2.6.1.5, 2.6.1.57 | bhl:Bache_2087 or bfr:BF0595 or bun:Bun01g_33850 or tta:Theth_1270 | -
4-Hydroxybenzoyl-CoA hydrolase | 4-Hydroxybenzoyl-CoA + H2O → 4-Hydroxybenzoate + CoA + H+ | cytosol | 3.1.2.23 | maq:Maqu_1703 or xdo:XDD1_0581 | -
(1R,6R)-6-hydroxy-2-succinylcyclohexa-2,4-diene-1-carboxylate hydrolyase (2-succinylbenzoate-forming) | SHCHC → Succinylbenzoate + H2O | cytosol | 4.2.1.113 | pfus:ADJ77_01170 | -
rxn03397_c | 2-Octaprenyl-6-methoxy-1,4-benzoquinone + S-Adenosyl-L-methionine → 2-Octaprenyl-3-methyl-6-methoxy-1,4-benzoquinone + S-Adenosyl-homocysteine + H+ | cytosol | 2.1.1.201 | bun:Bun01g_16730 | -
Menf | Chorismate ⇌ Isochorismate | cytosol | 5.4.4.2, 5.4.99.6 | bxy:BXY_40120 | -
Sephchc Synthase | Isochorismate + 2-Oxoglutarate + H+ → 2-Succinyl-5-enolpyruvyl-6-hydroxy-3-cyclohexene-1-carboxylate + CO2 | cytosol | 2.2.1.9 | boa:Bovatus_04934 or tpi:TREPR_2540 | -